AGORA 1.03 Ruminococcus bicirculans 80/3: Glycerophospholipid metabolism (part 2 of 2)
Organism: Ruminococcus bicirculans 80/3
174 reactions and 17 genes.

90. anteisoheptadecanoyl-phosphatidylserine decarboxylase
   proton + Phosphatidylserine (14-methyl-hexadecanoyl, anteiso-C17) -> carbon dioxide + Phosphatidylethanolamine (14-methyl-hexadecanoyl, anteiso-C17)  (cytosol)
   Genes: 1160721.6.peg.539

91. anteisoheptadecanoyl-phosphatidic acid phosphatase
   Water + 1,2-dianteisoheptadecanoyl-sn-glycerol 3-phosphate (14-methyl-hexadecanoyl, anteiso-C17) -> 1,2-Dianteisoheptadecanoyl-sn-glycerol + hydrogenphosphate  (cytosol)

92. anteisoheptadecanoyl-UDP-glucosyltransferase (monoglucosyl)
   1,2-Dianteisoheptadecanoyl-sn-glycerol + UDPglucose <-> proton + Monoglucosyl-1,2 dianteisoheptadecanoylglycerol + UDP  (cytosol)

93. anteisoheptadecanoyl-UDP-glucosyltransferase (diglucosyl)
   Monoglucosyl-1,2 dianteisoheptadecanoylglycerol + UDPglucose <-> Diglucosyl-1,2 dianteisoheptadecanoylglycerol + proton + UDP  (cytosol)

94. anteisoheptadecanoyl-Diacylglycerol kinase
   1,2-Dianteisoheptadecanoyl-sn-glycerol + ATP -> ADP + proton + 1,2-dianteisoheptadecanoyl-sn-glycerol 3-phosphate (14-methyl-hexadecanoyl, anteiso-C17)  (cytosol)
   Genes: 1160721.6.peg.887

95. isotetradecanoyl-glycerol-3-phosphate O-acyltransferase
   Glycerol 3-phosphate + proton + fa1coa,Iso-C14:0 CoA Isotetradecanoyl-CoA -> 1-isotetradecanoyl-sn-glycerol 3-phosphate (12-methyl-tridecanoyl, iso-C14) + Coenzyme A  (cytosol)
   Genes: 1160721.6.peg.1992 and 1160721.6.peg.1278

96. isotetradecanoyl-1-acylglycerol-3-phosphate O-acyltransferase
   1-isotetradecanoyl-sn-glycerol 3-phosphate (12-methyl-tridecanoyl, iso-C14) + fa1coa,Iso-C14:0 CoA Isotetradecanoyl-CoA -> Coenzyme A + proton + 1,2-diisotetradecanoyl-sn-glycerol 3-phosphate (12-methyl-tridecanoyl, iso-C14)  (cytosol)
   Genes: 1160721.6.peg.963

97. isotetradecanoyl-phosphatidate cytidylyltransferase
   CTP + proton + 1,2-diisotetradecanoyl-sn-glycerol 3-phosphate (12-methyl-tridecanoyl, iso-C14) -> CDP-1,2-diisotetradecanoylglycerol (12-methyl-tridecanoyl, iso-C14) + Diphosphate  (cytosol)
   Genes: 1160721.6.peg.1998

98. isotetradecanoyl-CDPdiacylglycerolsn-glycerol-3-phosphate 3-phosphatidyltransferase
   CDP-1,2-diisotetradecanoylglycerol (12-methyl-tridecanoyl, iso-C14) + Glycerol 3-phosphate -> CMP + proton + Phosphatidylglycerophosphate (12-methyltridecanoyl, iso-C14)  (cytosol)
   Genes: 1160721.6.peg.2080

99. isotetradecanoyl-CDPdiacylglycerol-serine O-phosphatidyltransferase
   CDP-1,2-diisotetradecanoylglycerol (12-methyl-tridecanoyl, iso-C14) + L-serine -> CMP + proton + Phosphatidylserine (12-methyl-tridecanoyl, iso-C14)  (cytosol)
   Genes: 1160721.6.peg.538

100. isotetradecanoyl-phosphatidylserine decarboxylase
   proton + Phosphatidylserine (12-methyl-tridecanoyl, iso-C14) -> carbon dioxide + Phosphatidylethanolamine (12-methyl-tridecanoyl, iso-C14)  (cytosol)
   Genes: 1160721.6.peg.539

101. isopentadecanoyl-glycerol-3-phosphate O-acyltransferase
   Glycerol 3-phosphate + proton + fa3coa,Iso-C15:0 CoA Isopentadecanoyl-CoA -> 1-isopentadecanoyl-sn-glycerol 3-phosphate (13-methyl-tetradecanoyl, iso-C15) + Coenzyme A  (cytosol)
   Genes: 1160721.6.peg.1992 and 1160721.6.peg.1278

102. isopentadecanoyl-1-acylglycerol-3-phosphate O-acyltransferase
   1-isopentadecanoyl-sn-glycerol 3-phosphate (13-methyl-tetradecanoyl, iso-C15) + fa3coa,Iso-C15:0 CoA Isopentadecanoyl-CoA -> Coenzyme A + proton + 1,2-diisopentadecanoyl-sn-glycerol 3-phosphate (13-methyl-tetradecanoyl, iso-C15)  (cytosol)
   Genes: 1160721.6.peg.963

103. isopentadecanoyl-phosphatidate cytidylyltransferase
   CTP + proton + 1,2-diisopentadecanoyl-sn-glycerol 3-phosphate (13-methyl-tetradecanoyl, iso-C15) -> CDP-1,2-diisopentadecanoylglycerol (13-methyl-tetradecanoyl, iso-C15) + Diphosphate  (cytosol)
   Genes: 1160721.6.peg.1998

104. isopentadecanoyl-CDPdiacylglycerolsn-glycerol-3-phosphate 3-phosphatidyltransferase
   CDP-1,2-diisopentadecanoylglycerol (13-methyl-tetradecanoyl, iso-C15) + Glycerol 3-phosphate -> CMP + proton + Phosphatidylglycerophosphate (13-methyltetradecanoyl, iso-C15)  (cytosol)
   Genes: 1160721.6.peg.2080

105. isopentadecanoyl-CDPdiacylglycerol-serine O-phosphatidyltransferase
   CDP-1,2-diisopentadecanoylglycerol (13-methyl-tetradecanoyl, iso-C15) + L-serine -> CMP + proton + Phosphatidylserine (13-methyl-tetradecanoyl, iso-C15)  (cytosol)
   Genes: 1160721.6.peg.538

106. isopentadecanoyl-phosphatidylserine decarboxylase
   proton + Phosphatidylserine (13-methyl-tetradecanoyl, iso-C15) -> carbon dioxide + Phosphatidylethanolamine (13-methyl-tetradecanoyl, iso-C15)  (cytosol)
   Genes: 1160721.6.peg.539

107. isohexadecanoyl-glycerol-3-phosphate O-acyltransferase
   Glycerol 3-phosphate + proton + fa6coa,Iso-C16:0 CoA Isohexadecanoyl-CoA -> 1-isohexadecanoyl-sn-glycerol 3-phosphate (14-methyl-pentadecanoyl, iso-C16) + Coenzyme A  (cytosol)
   Genes: 1160721.6.peg.1992 and 1160721.6.peg.1278

108. isohexadecanoyl-1-acylglycerol-3-phosphate O-acyltransferase
   1-isohexadecanoyl-sn-glycerol 3-phosphate (14-methyl-pentadecanoyl, iso-C16) + fa6coa,Iso-C16:0 CoA Isohexadecanoyl-CoA -> Coenzyme A + proton + 1,2-diisohexadecanoyl-sn-glycerol 3-phosphate (14-methyl-pentadecanoyl, iso-C16)  (cytosol)
   Genes: 1160721.6.peg.963

109. isohexadecanoyl-phosphatidate cytidylyltransferase
   CTP + proton + 1,2-diisohexadecanoyl-sn-glycerol 3-phosphate (14-methyl-pentadecanoyl, iso-C16) -> CDP-1,2-diisohexadecanoylglycerol (14-methyl-pentadecanoyl, iso-C16) + Diphosphate  (cytosol)
   Genes: 1160721.6.peg.1998

110. isohexadecanoyl-CDPdiacylglycerolsn-glycerol-3-phosphate 3-phosphatidyltransferase
   CDP-1,2-diisohexadecanoylglycerol (14-methyl-pentadecanoyl, iso-C16) + Glycerol 3-phosphate -> CMP + proton + Phosphatidylglycerophosphate (14-methylpentadecanoyl, iso-C16)  (cytosol)
   Genes: 1160721.6.peg.2080

111. isohexadecanoyl-CDPdiacylglycerol-serine O-phosphatidyltransferase
   CDP-1,2-diisohexadecanoylglycerol (14-methyl-pentadecanoyl, iso-C16) + L-serine -> CMP + proton + Phosphatidylserine (14-methyl-pentadecanoyl, iso-C16)  (cytosol)
   Genes: 1160721.6.peg.538

112. isohexadecanoyl-phosphatidylserine decarboxylase
   proton + Phosphatidylserine (14-methyl-pentadecanoyl, iso-C16) -> carbon dioxide + Phosphatidylethanolamine (14-methyl-pentadecanoyl, iso-C16)  (cytosol)
   Genes: 1160721.6.peg.539

113. isoheptadecanoyl-glycerol-3-phosphate O-acyltransferase
   Glycerol 3-phosphate + fa11coa, Iso-C17:0 CoA Isoheptadecanoyl-CoA -> 1-isoheptadecanoyl-sn-glycerol 3-phosphate (15-methyl-hexadecanoyl, iso-C17) + Coenzyme A  (cytosol)
   Genes: 1160721.6.peg.1992 and 1160721.6.peg.1278

114. isoheptadecanoyl-1-acylglycerol-3-phosphate O-acyltransferase
   1-isoheptadecanoyl-sn-glycerol 3-phosphate (15-methyl-hexadecanoyl, iso-C17) + fa11coa, Iso-C17:0 CoA Isoheptadecanoyl-CoA -> Coenzyme A + 1,2-diisoheptadecanoyl-sn-glycerol 3-phosphate (15-methyl-hexadecanoyl, iso-C17)  (cytosol)
   Genes: 1160721.6.peg.963

115. isoheptadecanoyl-phosphatidate cytidylyltransferase
   CTP + proton + 1,2-diisoheptadecanoyl-sn-glycerol 3-phosphate (15-methyl-hexadecanoyl, iso-C17) -> CDP-1,2-diisoheptadecanoylglycerol (15-methyl-hexadecanoyl, iso-C17) + Diphosphate  (cytosol)
   Genes: 1160721.6.peg.1998

116. isoheptadecanoyl-CDPdiacylglycerolsn-glycerol-3-phosphate 3-phosphatidyltransferase
   CDP-1,2-diisoheptadecanoylglycerol (15-methyl-hexadecanoyl, iso-C17) + Glycerol 3-phosphate -> CMP + proton + Phosphatidylglycerophosphate (15-methyl-hexadecanoyl, iso-C17)  (cytosol)
   Genes: 1160721.6.peg.2080

117. isoheptadecanoyl-Phosphatidylglycerophosphate phosphohydrolase
   Water + Phosphatidylglycerophosphate (15-methyl-hexadecanoyl, iso-C17) -> Phosphatidylglycerol (15-methyl-hexadecanoyl, iso-C17) + hydrogenphosphate  (cytosol)

118. isoheptadecanoyl-CDPdiacylglycerol-serine O-phosphatidyltransferase
   CDP-1,2-diisoheptadecanoylglycerol (15-methyl-hexadecanoyl, iso-C17) + L-serine -> CMP + proton + Phosphatidylserine (15-methyl-hexadecanoyl, iso-C17)  (cytosol)
   Genes: 1160721.6.peg.538

119. isoheptadecanoyl-phosphatidylserine decarboxylase
   proton + Phosphatidylserine (15-methyl-hexadecanoyl, iso-C17) -> carbon dioxide + Phosphatidylethanolamine (15-methyl-hexadecanoyl, iso-C17)  (cytosol)
   Genes: 1160721.6.peg.539

120. isoheptadecanoyl-phosphatidic acid phosphatase
   Water + 1,2-diisoheptadecanoyl-sn-glycerol 3-phosphate (15-methyl-hexadecanoyl, iso-C17) -> 1,2-Diisoheptadecanoyl-sn-glycerol + hydrogenphosphate  (cytosol)

121. isoheptadecanoyl-Diacylglycerol kinase
   1,2-Diisoheptadecanoyl-sn-glycerol + ATP -> ADP + proton + 1,2-diisoheptadecanoyl-sn-glycerol 3-phosphate (15-methyl-hexadecanoyl, iso-C17)  (cytosol)
   Genes: 1160721.6.peg.887

122. glycerol-3-phosphate cytidylyltransferase, EC 2.7.7.39
   CTP + Glycerol 3-phosphate + proton -> CDPglycerol + Diphosphate  (cytosol)

123. Glycerol-3-Phosphate Dehydrogenase (NAD), EC 1.1.1.8, 1.1.1.94
   Glycerol 3-phosphate + Nicotinamide adenine dinucleotide <-> Dihydroxyacetone phosphate + proton + Nicotinamide adenine dinucleotide - reduced  (cytosol)
   Genes: 1160721.6.peg.1993

124. glycerol-3-phosphate dehydrogenase (NADP), EC 1.1.1.94
   Glycerol 3-phosphate + Nicotinamide adenine dinucleotide phosphate <-> Dihydroxyacetone phosphate + proton + Nicotinamide adenine dinucleotide phosphate - reduced  (cytosol)
   Genes: 1160721.6.peg.1993

125. Phosphatidylserine syntase (n-C18:0), EC 2.7.8.8
   CDP-1,2-dioctadecanoylglycerol + L-serine -> CMP + proton + phosphatidylserine (dioctadecanoyl, n-C18:0)  (cytosol)
   Genes: 1160721.6.peg.538

126. Phosphatidylserine decarboxylase (n-C18:0), EC 4.1.1.65
   proton + phosphatidylserine (dioctadecanoyl, n-C18:0) -> carbon dioxide + phosphatidylethanolamine (dioctadecanoyl, n-C18:0)  (cytosol)
   Genes: 1160721.6.peg.539

127. diacylglycerol kinase (n-C12:0)
   1,2-Diacyl-sn-glycerol (didodecanoyl, n-C12:0) + ATP -> ADP + proton + 1,2-didodecanoyl-sn-glycerol 3-phosphate  (cytosol)
   Genes: 1160721.6.peg.887

128. diacylglycerol kinase (n-C14:0)
   1,2-Diacyl-sn-glycerol (ditetradecanoyl, n-C14:0) + ATP -> ADP + proton + 1,2-ditetradecanoyl-sn-glycerol 3-phosphate  (cytosol)
   Genes: 1160721.6.peg.887

129. diacylglycerol kinase (n-C14:1)
   1,2-Diacyl-sn-glycerol (ditetradec-7-enoyl, n-C14:1) + ATP -> ADP + proton + 1,2-ditetradec-7-enoyl-sn-glycerol 3-phosphate  (cytosol)
   Genes: 1160721.6.peg.887

130. diacylglycerol kinase (n-C16:0), EC 2.7.1.107
   1,2-Diacyl-sn-glycerol (dihexadecanoyl, n-C16:0) + ATP -> ADP + proton + 1,2-dihexadecanoyl-sn-glycerol 3-phosphate  (cytosol)
   Genes: 1160721.6.peg.887

131. diacylglycerol kinase (n-C16:1)
   1,2-Diacyl-sn-glycerol (dihexadec-9-enoyl, n-C16:1) + ATP -> ADP + proton + 1,2-dihexadec-9-enoyl-sn-glycerol 3-phosphate  (cytosol)
   Genes: 1160721.6.peg.887

132. diacylglycerol kinase (n-C18:1)
   1,2-Diacyl-sn-glycerol (dioctadec-11-enoyl, n-C18:1) + ATP -> ADP + proton + 1,2-dioctadec-11-enoyl-sn-glycerol 3-phosphate  (cytosol)
   Genes: 1160721.6.peg.887

133. Glycerophosphodiester Phosphodiesterase (Glycerophosphocholine), EC 3.1.4.2, 3.1.4.46
   sn-Glycero-3-phosphocholine + Water -> Choline + Glycerol 3-phosphate + proton  (cytosol)
   Genes: 1160721.6.peg.1135

134. anteisopentadecanoyl-Diacylglycerol kinase
   1,2-Dianteisopentadecanoyl-sn-glycerol + ATP -> ADP + proton + 1,2-dianteisopentadecanoyl-sn-glycerol 3-phosphate (12-methyl-tetradecanoyl, anteiso-C15)  (cytosol)
   Genes: 1160721.6.peg.887

135. isohexadecanoyl-Diacylglycerol kinase
   1,2-Diisohexadecanoyl-sn-glycerol + ATP -> ADP + proton + 1,2-diisohexadecanoyl-sn-glycerol 3-phosphate (14-methyl-pentadecanoyl, iso-C16)  (cytosol)
   Genes: 1160721.6.peg.887

136. isopentadecanoyl-Diacylglycerol kinase
   1,2-Diisopentadecanoyl-sn-glycerol + ATP -> ADP + proton + 1,2-diisopentadecanoyl-sn-glycerol 3-phosphate (13-methyl-tetradecanoyl, iso-C15)  (cytosol)
   Genes: 1160721.6.peg.887

137. isotetradecanoyl-Diacylglycerol kinase
   1,2-Diisotetradecanoyl-sn-glycerol + ATP -> ADP + proton + 1,2-diisotetradecanoyl-sn-glycerol 3-phosphate (12-methyl-tridecanoyl, iso-C14)  (cytosol)
   Genes: 1160721.6.peg.887

138. Lysophospholipase L1 (2-acylglycerophosphoethanolamine, n-C12:0)
   1-Acyl-sn-glycero-3-phosphoethanolamine (n-C12:0) + Water -> laurate + sn-Glycero-3-phosphoethanolamine + proton  (cytosol)
   Genes: 1160721.6.peg.681

139. Glycerophosphodiester phosphodiesterase (Glycerophosphoethanolamine), EC 3.1.4.2, 3.1.4.46
   sn-Glycero-3-phosphoethanolamine + Water -> Ethanolamine + Glycerol 3-phosphate + proton  (cytosol)
   Genes: 1160721.6.peg.1135

140. Lysophospholipase L1 (2-acylglycerophosphoethanolamine, n-C14:0)
   1-Acyl-sn-glycero-3-phosphoethanolamine (n-C14:0) + Water -> sn-Glycero-3-phosphoethanolamine + proton + tetradecanoate (n-C14:0)  (cytosol)
   Genes: 1160721.6.peg.681

141. Lysophospholipase L1 (2-acylglycerophosphoethanolamine, n-C14:1)
   1-Acyl-sn-glycero-3-phosphoethanolamine (n-C14:1) + Water -> sn-Glycero-3-phosphoethanolamine + proton + tetradecenoate (n-C14:1)  (cytosol)
   Genes: 1160721.6.peg.681

142. Lysophospholipase L1 (2-acylglycerophosphoethanolamine, n-C16:0)
   1-Acyl-sn-glycero-3-phosphoethanolamine (n-C16:0) + Water -> sn-Glycero-3-phosphoethanolamine + proton + Hexadecanoate (n-C16:0)  (cytosol)
   Genes: 1160721.6.peg.681

143. Lysophospholipase L1 (2-acylglycerophosphoethanolamine, n-C16:1)
   1-Acyl-sn-glycero-3-phosphoethanolamine (n-C16:1) + Water -> sn-Glycero-3-phosphoethanolamine + proton + Hexadecenoate (n-C16:1)  (cytosol)
   Genes: 1160721.6.peg.681

144. Lysophospholipase L1 (2-acylglycerophosphoethanolamine, n-C18:0)
   1-Acyl-sn-glycero-3-phosphoethanolamine (n-C18:0) + Water -> sn-Glycero-3-phosphoethanolamine + proton + octadecanoate (n-C18:0)  (cytosol)
   Genes: 1160721.6.peg.681

145. Lysophospholipase L1 (2-acylglycerophosphoethanolamine, n-C18:1)
   1-Acyl-sn-glycero-3-phosphoethanolamine (n-C18:1) + Water -> sn-Glycero-3-phosphoethanolamine + proton + octadecenoate (n-C18:1)  (cytosol)
   Genes: 1160721.6.peg.681

146. Lysophospholipase L1 (2-acylglycerophosphoglycerol, n-C12:0)
   1-Acyl-sn-glycero-3-phosphoglycerol (n-C12:0) + Water -> laurate + Glycerophosphoglycerol + proton  (cytosol)
   Genes: 1160721.6.peg.681

147. Glycerophosphodiester phosphodiesterase (Glycerophosphoglycerol), EC 3.1.4.46
   Glycerophosphoglycerol + Water -> Glycerol 3-phosphate + Glycerol + proton  (cytosol)
   Genes: 1160721.6.peg.1135

148. Lysophospholipase L1 (2-acylglycerophosphoglycerol, n-C14:0)
   1-Acyl-sn-glycero-3-phosphoglycerol (n-C14:0) + Water -> Glycerophosphoglycerol + proton + tetradecanoate (n-C14:0)  (cytosol)
   Genes: 1160721.6.peg.681

149. Lysophospholipase L1 (2-acylglycerophosphoglycerol, n-C14:1)
   1-Acyl-sn-glycero-3-phosphoglycerol (n-C14:1) + Water -> Glycerophosphoglycerol + proton + tetradecenoate (n-C14:1)  (cytosol)
   Genes: 1160721.6.peg.681

150. Lysophospholipase L1 (2-acylglycerophosphoglycerol, n-C16:0)
   1-Acyl-sn-glycero-3-phosphoglycerol (n-C16:0) + Water -> Glycerophosphoglycerol + proton + Hexadecanoate (n-C16:0)  (cytosol)
   Genes: 1160721.6.peg.681

151. Lysophospholipase L1 (2-acylglycerophosphoglycerol, n-C16:1)
   1-Acyl-sn-glycero-3-phosphoglycerol (n-C16:1) + Water -> Glycerophosphoglycerol + proton + Hexadecenoate (n-C16:1)  (cytosol)
   Genes: 1160721.6.peg.681

152. Lysophospholipase L1 (2-acylglycerophosphoglycerol, n-C18:0)
   1-Acyl-sn-glycero-3-phosphoglycerol (n-C18:0) + Water -> Glycerophosphoglycerol + proton + octadecanoate (n-C18:0)  (cytosol)
   Genes: 1160721.6.peg.681

153. Lysophospholipase L1 (2-acylglycerophosphoglycerol, n-C18:1)
   1-Acyl-sn-glycero-3-phosphoglycerol (n-C18:1) + Water -> Glycerophosphoglycerol + proton + octadecenoate (n-C18:1)  (cytosol)
   Genes: 1160721.6.peg.681

154. Lysophospholipase L2 (2-acylglycerophosphotidate, n-C12:0), EC 3.1.1.5
   2-dodecanoyl-sn-glycerol 3-phosphate + Water -> laurate + Glycerol 3-phosphate + 2 proton  (cytosol)
   Genes: 1160721.6.peg.681

155. Lysophospholipase L2 (2-acylglycerophosphotidate, n-C14:0), EC 3.1.1.5
   2-tetradecanoyl-sn-glycerol 3-phosphate + Water -> Glycerol 3-phosphate + 2 proton + tetradecanoate (n-C14:0)  (cytosol)
   Genes: 1160721.6.peg.681

156. Lysophospholipase L2 (2-acylglycerophosphotidate, n-C14:1), EC 3.1.1.5
   2-tetradec-7-enoyl-sn-glycerol 3-phosphate + Water -> Glycerol 3-phosphate + 2 proton + tetradecenoate (n-C14:1)  (cytosol)
   Genes: 1160721.6.peg.681

157. Lysophospholipase L2 (2-acylglycerophosphotidate, n-C16:0), EC 3.1.1.5
   2-hexadecanoyl-sn-glycerol 3-phosphate + Water -> Glycerol 3-phosphate + 2 proton + Hexadecanoate (n-C16:0)  (cytosol)
   Genes: 1160721.6.peg.681

158. Lysophospholipase L2 (2-acylglycerophosphotidate, n-C16:1)
   2-hexadec-9-enoyl-sn-glycerol 3-phosphate + Water -> Glycerol 3-phosphate + 2 proton + Hexadecenoate (n-C16:1)  (cytosol)
   Genes: 1160721.6.peg.681

159. Lysophospholipase L2 (2-acylglycerophosphotidate, n-C18:0), EC 3.1.1.5
   2-octadecanoyl-sn-glycerol 3-phosphate + Water -> Glycerol 3-phosphate + 2 proton + octadecanoate (n-C18:0)  (cytosol)
   Genes: 1160721.6.peg.681

160. Lysophospholipase L2 (2-acylglycerophosphotidate, n-C18:1)
   2-octadec-11-enoyl-sn-glycerol 3-phosphate + Water -> Glycerol 3-phosphate + 2 proton + octadecenoate (n-C18:1)  (cytosol)
   Genes: 1160721.6.peg.681

161. Lysophospholipase L2 (2-acylglycerophosphoethanolamine, n-C12:0)
   2-Acyl-sn-glycero-3-phosphoethanolamine (n-C12:0) + Water -> laurate + sn-Glycero-3-phosphoethanolamine + proton  (cytosol)
   Genes: 1160721.6.peg.681

162. Lysophospholipase L2 (2-acylglycerophosphoethanolamine, n-C14:0)
   2-Acyl-sn-glycero-3-phosphoethanolamine (n-C14:0) + Water -> sn-Glycero-3-phosphoethanolamine + proton + tetradecanoate (n-C14:0)  (cytosol)
   Genes: 1160721.6.peg.681

163. Lysophospholipase L2 (2-acylglycerophosphoethanolamine, n-C14:1)
   2-Acyl-sn-glycero-3-phosphoethanolamine (n-C14:1) + Water -> sn-Glycero-3-phosphoethanolamine + proton + tetradecenoate (n-C14:1)  (cytosol)
   Genes: 1160721.6.peg.681

164. Lysophospholipase L2 (2-acylglycerophosphoethanolamine, n-C16:0), EC 3.1.1.5
   2-Acyl-sn-glycero-3-phosphoethanolamine (n-C16:0) + Water -> sn-Glycero-3-phosphoethanolamine + proton + Hexadecanoate (n-C16:0)  (cytosol)
   Genes: 1160721.6.peg.681

165. Lysophospholipase L2 (2-acylglycerophosphoethanolamine, n-C16:1)
   2-Acyl-sn-glycero-3-phosphoethanolamine (n-C16:1) + Water -> sn-Glycero-3-phosphoethanolamine + proton + Hexadecenoate (n-C16:1)  (cytosol)
   Genes: 1160721.6.peg.681

166. Lysophospholipase L2 (2-acylglycerophosphoethanolamine, n-C18:0), EC 3.1.1.5
   2-Acyl-sn-glycero-3-phosphoethanolamine (n-C18:0) + Water -> sn-Glycero-3-phosphoethanolamine + proton + octadecanoate (n-C18:0)  (cytosol)
   Genes: 1160721.6.peg.681

167. Lysophospholipase L2 (2-acylglycerophosphoethanolamine, n-C18:1)
   2-Acyl-sn-glycero-3-phosphoethanolamine (n-C18:1) + Water -> sn-Glycero-3-phosphoethanolamine + proton + octadecenoate (n-C18:1)  (cytosol)
   Genes: 1160721.6.peg.681

168. Lysophospholipase L2 (2-acylglycerophosphoglycerol, n-C12:0)
   2-Acyl-sn-glycero-3-phosphoglycerol (n-C12:0) + Water -> laurate + Glycerophosphoglycerol + proton  (cytosol)
   Genes: 1160721.6.peg.681

169. Lysophospholipase L2 (2-acylglycerophosphoglycerol, n-C14:0)
   2-Acyl-sn-glycero-3-phosphoglycerol (n-C14:0) + Water -> Glycerophosphoglycerol + proton + tetradecanoate (n-C14:0)  (cytosol)
   Genes: 1160721.6.peg.681

170. Lysophospholipase L2 (2-acylglycerophosphoglycerol, n-C14:1)
   2-Acyl-sn-glycero-3-phosphoglycerol (n-C14:1) + Water -> Glycerophosphoglycerol + proton + tetradecenoate (n-C14:1)  (cytosol)
   Genes: 1160721.6.peg.681

171. Lysophospholipase L2 (2-acylglycerophosphoglycerol, n-C16:0)
   2-Acyl-sn-glycero-3-phosphoglycerol (n-C16:0) + Water -> Glycerophosphoglycerol + proton + Hexadecanoate (n-C16:0)  (cytosol)
   Genes: 1160721.6.peg.681

172. Lysophospholipase L2 (2-acylglycerophosphoglycerol, n-C16:1)
   2-Acyl-sn-glycero-3-phosphoglycerol (n-C16:1) + Water -> Glycerophosphoglycerol + proton + Hexadecenoate (n-C16:1)  (cytosol)
   Genes: 1160721.6.peg.681

173. Lysophospholipase L2 (2-acylglycerophosphoglycerol, n-C18:0)
   2-Acyl-sn-glycero-3-phosphoglycerol (n-C18:0) + Water -> Glycerophosphoglycerol + proton + octadecanoate (n-C18:0)  (cytosol)
   Genes: 1160721.6.peg.681

174. Lysophospholipase L2 (2-acylglycerophosphoglycerol, n-C18:1)
   2-Acyl-sn-glycero-3-phosphoglycerol (n-C18:1) + Water -> Glycerophosphoglycerol + proton + octadecenoate (n-C18:1)  (cytosol)
   Genes: 1160721.6.peg.681